SRR9220777.asm1 (Gibbons-Lab/2021_microbiome_course_data), a genome-scale metabolic model of an organism or community that the file does not name: subsystems with one or two reactions
The model file names no subsystems; reactions are grouped by the subsystem or pathway that their identifiers have in BiGG, VMH, KEGG or MetaCyc, so a group may be only a fragment of its pathway.

- 2-Dehydropantoate <=> 3-Methyl-2-oxobutanoate + Formaldehyde in the cytosol. 2-dehydropantoate formaldehyde-lyase (3-methyl-2-oxobutanoate-forming) (EC 2.1.2.11, 4.1.2.12), no gene assigned.
Subsystem: Pantothenate and CoA biosynthesis

- N-Acetyl-D-glucosamine 6-phosphate <=> N-Acetyl-D-glucosamine 1-phosphate in the cytosol. Phosphoacetylglucosamine mutase (EC 5.4.2.3), encoded by k141_18_3.
Subsystem: Aminosugars metabolism

- FMN C17H19N4O9P + H2O => Phosphate + Riboflavin C17H20N4O6 in the cytosol. Acid phosphatase (FMN) (EC 3.1.3.102, 3.1.3.2), encoded by k141_12_106 or k141_21_71.
Subsystem: Riboflavin metabolism

- ATP + CoA + Propionate (n-C3:0) => AMP + Propanoyl-CoA + Diphosphate in the cytosol. Acetyl-CoA synthase (propionate) (EC 6.2.1.17), no gene assigned.
- ATP + Bicarbonate + Propanoyl-CoA => ADP + H+ + (S)-Methylmalonyl-CoA + Phosphate in the cytosol. Propionyl-CoA carboxylase (EC 6.4.1.3), encoded by k141_21_211 or (k141_21_211 and k141_21_212).
Subsystem: Propanoate metabolism

- O-Acetyl-L-serine + Selenide => Acetate + Selenocysteine in the cytosol. O3-Acetyl-L-serine acetate-lyase (adding hydrogen sulfide), cytosol (EC 2.5.1.47), encoded by k141_15_525.
- NADPH + Selenocysteine => L-Alanine + NADP+ + Selenide in the cytosol. Selenocysteine lyase (nadph), encoded by k141_15_255.
Subsystem: Selenoamino acid metabolism

- R Acetoin + CoA + NAD+ => Acetaldehyde + Acetyl-CoA + H+ + NADH in the cytosol. Acetoin dehydrogenase, encoded by k141_15_148.
Subsystem: Alternate Carbon, Butanediol Metabolism

- DAMP + DATP <=> 2 DADP in the cytosol. Adenylate kinase (d form), encoded by k141_21_125.
- ADPglucose + H2O => AMP + D-Glucose 1-phosphate + 2 H+ in the cytosol. ADPglucose diphosphatase (EC 3.6.1.13, 3.6.1.21, 3.6.1.9), no gene assigned.
Subsystem: Nucleotides

- 5-amino-1-(5-phospho-D-ribosyl)imidazole + H2O => 4-Amino-5-hydroxymethyl-2-methylpyrimidine + Glycolaldehyde + 0.5 O2 + Phosphate in the cytosol. 4 amino 5 hydroxymethyl 2 methylpyrimidine synthetase, encoded by k141_15_195.
Subsystem: Coenzymes and prosthetic groups

- O Acetyl L homoserine + Hydrogen sulfide => Acetate + L-Homocysteine + H+ in the cytosol. O-aceytlhomoserine thiol lyase, encoded by k141_15_389 or k141_21_39.
Subsystem: Amino acid metabolism: Cysteine and Methionine metabolism

- 5-amino-1-(5-phospho-D-ribosyl)imidazole + CO2 <=> 5-amino-1-(5-phospho-D-ribosyl)imidazole-4-carboxylate + H+ in the cytosol. Phosphoribosylaminoimidazole carboxylase (EC 4.1.1.21), encoded by k141_15_492 or k141_15_493 or (k141_15_492 and k141_15_493).
Subsystem: IMP Biosynthesis

- (S)-3-Methyl-2-oxopentanoate + L-Glutamate <=> 2-Oxoglutarate + L-Isoleucine in the cytosol. Branched-chain-amino-acid transaminase, encoded by k141_15_222.
- 2-Oxoglutarate + D-Alanine <=> D-Glutamate + Pyruvate in the cytosol. D-alanine transaminase (EC 2.6.1.21), encoded by k141_3_2.
Subsystem: Stickland Reaction

- D-Glyceraldehyde + H+ + NADPH <=> Glycerol + NADP+ in the cytosol. Alcohol dehydrogenase  glycerol  NADP (EC 1.1.1.2, 1.1.1.21, 1.1.1.372, 1.1.1.72), encoded by k141_12_94 or k141_18_108 or k141_21_148 or k141_21_59.
Subsystem: Glycerolipid metabolism

- 2-Demethylmenaquinol 8 + S-Adenosyl-L-methionine => S-Adenosyl-L-homocysteine + 3 H+ + Menaquinone 8 in the cytosol. AMMQLT8_2, no gene assigned.
Subsystem: Ubiquinone and other terpenoid-quinone biosynthesis

- 2-Demethylmenaquinone 8 + S-Adenosyl-L-methionine + H+ => S-Adenosyl-L-homocysteine + Menaquinol 8 in the cytosol. S-adenosylmethione:2-demthylmenaquinone methyltransferase (menaquinone 8), no gene assigned.
Subsystem: Ubiquinone Biosynthesis

- Chorismate + Ammonium => Anthranilate + H2O + H+ + Pyruvate in the cytosol. Anthranilate synthase 2 (EC 4.1.3.27), encoded by k141_15_80 or k141_20_36 or (k141_15_80 and k141_20_36).
Subsystem: Phenylalanine, tyrosine and tryptophan biosynthesis

- ATP + H+ + Pantetheine 4'-phosphate => Dephospho-CoA + Diphosphate in the cytosol. ATP:pantetheine-4'-phosphate adenylyltransferase (EC 2.7.7.3), encoded by k141_21_244.
Subsystem: Cofactor and Prosthetic Group Biosynthesis, Pantothenate and CoA Biosynthesis

- L-Aspartate + H+ => L-Alanine + CO2 in the cytosol. Aspartate 4-decarboxylase (EC 4.1.1.12), encoded by k141_14_211.
Subsystem: Alanine, aspartate and glutamate metabolism

- Cellobiose + H2O => 2 D-Glucose in the periplasm. Beta glucosidase  periplasmic, encoded by k141_14_187.
Subsystem: Cell Envelope Biosynthesis, Cellulose Metabolism

- Choline + NAD+ => Betaine aldehyde + H+ + NADH in the cytosol. Choline dehydrogenase (EC 1.1.1.1), encoded by k141_21_148 or k141_21_59.
Subsystem: Other Amino Acid Metabolism

- Choline + FAD => Betaine aldehyde + FADH2 in the cytosol. Choline dehydrogenase  FAD dependent (EC 1.1.99.1), encoded by k141_15_486.
Subsystem: Other function

- Carbon monoxide + 2 Oxidized ferredoxin + H2O <=> CO2 + 2 Reduced ferredoxin + 2 H+ in the cytosol. MNXR26399, no gene assigned.
Subsystem: Carbon metabolism

- Copper [cytosol] + H+ [periplasm] + Potassium [periplasm] => Copper [periplasm] + H+ [cytosol] + Potassium [cytosol]. Copper  Cu2  transport out via proton antiport  periplasm, encoded by k141_14_94.
Subsystem: Heavy Metal Tolerance

- 2 H+ [cytosol] + Menaquinol 7 [cytosol] + 0.5 O2 [cytosol] => H2O [cytosol] + 2 H+ [extracellular space] + Menaquinone 7 [cytosol]. Menaquinol oxidase  71 protons, encoded by k141_2_5.
Subsystem: Membrane bioenergetics

- 7,8-Dihydrofolate + H+ + NADH => NAD+ + 5,6,7,8-Tetrahydrofolate in the cytosol. Dihydrofolate reductase (NAD+) (EC 1.5.1.3), encoded by k141_21_73.
- S Aminomethyldihydrolipoylprotein CH6NS2X + 5,6,7,8-Tetrahydrofolate => Dihydrolipolprotein H2S2X + 5,10-Methylenetetrahydrofolate + Ammonium in the cytosol. Glycine cleavage complex (EC 2.1.2.10), encoded by k141_18_46.
Subsystem: One carbon pool by folate

- L-Methionine <=> D-Methionine in the cytosol. Methionine racemase, no gene assigned.
Subsystem: Alternate Carbon and Nitrogen source, D Amino acids Metabolism

- Deamino-NAD+ + H2O => AMP + 2 H+ + Nicotinate D-ribonucleotide in the cytosol. Deamino-NAD+ nucleotidohydrolase (EC 3.6.1.22, 3.6.1.9), encoded by k141_18_47.
- ATP + Deamino-NAD+ + L-Glutamine + H2O => AMP + L-Glutamate + H+ + NAD+ + Diphosphate in the cytosol. Nicotinate-mononucleotide adenylyltransferase (EC 6.3.5.1), encoded by k141_12_104.
Subsystem: NAD Metabolism

- 5,6-dihydrouracil + NADP+ <=> H+ + NADPH + Uracil in the cytosol. Dihydrouracil dehydrogenase (NADP) (EC 1.3.1.2), encoded by k141_15_198.
Subsystem: Pyrimidine catabolism

- 2,3-diketo-5-methylthio-1-phosphopentane + H2O => 1,2-Dihydroxy-5-(methylthio)pent-1-en-3-one + Phosphate in the cytosol. Enolase-phosphatase E1 (EC 3.1.3.77), no gene assigned.
Subsystem: Methionine Salvage

- ATP + CoA + Tetradecanoate (n-C14:0) => AMP + Diphosphate + Tetradecanoyl-CoA (n-C14:0CoA) in the cytosol. Fatty acid  CoA ligase  tetradecanoate, encoded by k141_13_32 or k141_15_183 or k141_15_244 or k141_15_69 or k141_2_4.
- (R)-3-Hydroxybutyryl-CoA + H2O => (R)-3-Hydroxybutanoate + CoA + H+ in the cytosol. R hydroxy acyl CoA thioesterase  C40, encoded by k141_21_47.
Subsystem: Fatty Acid Degradation

- Formaldehyde [cytosol] + H+ [periplasm] => Formaldehyde [periplasm] + H+ [cytosol]. Formaldehyde extrusion  pp, encoded by k141_14_103.
- ATP [cytosol] + H2O [cytosol] + Phenylethyl alcohol [cytosol] => ADP [cytosol] + H+ [cytosol] + Phenylethyl alcohol [extracellular space] + Phosphate [cytosol]. Phenylethanol extrusiont via ABC system, encoded by k141_12_22.
Subsystem: Transport, solvent extrusion

- Farnesyl diphosphate + Isopentenyl diphosphate => Geranylgeranyl diphosphate + Diphosphate in the cytosol. Farnesyltranstransferase (EC 2.5.1.29), encoded by k141_14_145 or k141_16_4.
Subsystem: Cholesterol metabolism

- L-fuculose [extracellular space] + Phosphoenolpyruvate [cytosol] => L-Fuculose 1-phosphate [cytosol] + Pyruvate [cytosol]. FUCpts, no gene assigned.
- Alpha D-glucose [extracellular space] + Phosphoenolpyruvate [cytosol] => Alpha-D-glucose 6 phosphate [cytosol] + Pyruvate [cytosol]. GLCADpts, encoded by k141_21_103.
Subsystem: PEP-dependent transporter

- Glutaryl-CoA mitochondria <=> Crotonoyl-CoA + CO2 + H+ in the cytosol. GCDH, no gene assigned.
- 2 Oxoadipate + Lipoamide + H+ => S-Glutaryldihydrolipoamide + CO2 in the cytosol. OGDE1, no gene assigned.
Subsystem: Lysine degradation

- Beta-1,3/1,4-glucan (Barley, n=4, Glc beta1->3,4 Glc) + 3 H2O => 4 D-Glucose in the cytosol. Glucan hydrolysis by beta-1,4- and beta-1,3 glucosidase, encoded by k141_14_183 or k141_14_187.
- Beta-1,3/1,4-glucan (Barley, n=6, Glc beta1->3,4 Glc) + 5 H2O => 6 D-Glucose in the cytosol. Glucan hydrolysis by beta-1,4- and beta-1,3 glucosidase, encoded by k141_14_183 or k141_14_187.
Subsystem: Glucan Metabolism

- 4-Aminobutanoate [cytosol] + L-Glutamate [extracellular space] <=> 4-Aminobutanoate [extracellular space] + L-Glutamate [cytosol]. 4-aminobutyrate/glutamate antiport, no gene assigned.
Subsystem: Putative Transporters

- Mercaptopyruvate + Sulfite => Pyruvate + Thiosulfate in the cytosol. 3-Mercaptopyruvate:Cyanide Sulfurtransferase, no gene assigned.
Subsystem: Sulfite metabolism

- Isocitrate + NAD+ <=> 2-Oxoglutarate + CO2 + NADH in the cytosol. Isocitrate dehydrogenase (NAD) (EC 1.1.1.286, 1.1.1.41), encoded by k141_18_43.
Subsystem: Citrate cycle (TCA cycle)

- Acetyl-CoA + 17 H+ + 6 Malonyl CoA + 12 NADPH => 6 CO2 + 7 CoA + 5 H2O + 12 NADP+ + Tetradecanoate (n-C14:0) in the cytosol. B-ketoacyl synthetase (n-C14:0) (EC 2.3.1.41), encoded by k141_15_217.
Subsystem: Lipids

- Acetyl-CoA + 20 H+ + 7 Malonyl CoA + 14 NADPH => 7 CO2 + 8 CoA + 6 H2O + Hexadecanoate (n-C16:0) + 14 NADP+ in the cytosol. B-ketoacyl synthetase (palmitate, n-C16:0) (EC 2.3.1.41, 2.3.1.85), encoded by k141_15_217.
Subsystem: Fatty acid elongation

- 2-Oxoglutarate + L-Lysine <=> L 2 Aminoadipate 6 semialdehyde + L-Glutamate in the cytosol. R00457, no gene assigned.
Subsystem: L-alpha-aminoadipic acid (L-AAA) biosynthesis

- H2O + Laminaribiose => 2 D-Glucose in the cytosol. Laminaribiase, encoded by k141_14_183 or k141_14_187.
Subsystem: Laminarine Metabolism

- D-Mannose <=> D-Glucose in the cytosol. Manose epimerase, encoded by k141_14_76.
Subsystem: Alternate Carbon

- 2-C-methyl-D-erythritol 2,4-cyclodiphosphate + Reduced ferredoxin + H+ <=> Oxidized ferredoxin + 1-hydroxy-2-methyl-2-(E)-butenyl 4-diphosphate + H2O in the cytosol. MECDPDH4E, encoded by k141_14_148.
- 2-C-methyl-D-erythritol 2,4-cyclodiphosphate + NADPH => 1-hydroxy-2-methyl-2-(E)-butenyl 4-diphosphate + H2O + NADP+ in the cytosol. 2C-methyl-D-erythritol 2,4 cyclodiphosphate dehydratase, encoded by k141_14_148.
Subsystem: Terpenoid backbone biosynthesis

- 2-C-methyl-D-erythritol 4-phosphate + CTP + H+ => 4-(cytidine 5'-diphospho)-2-C-methyl-D-erythritol + Diphosphate in the cytosol. 2-C-methyl-D-erythritol 4-phosphate cytidylyltransferase, encoded by k141_23_8.
Subsystem: Cofactor and Prosthetic Group Biosynthesis, Terpenoid backbone biosynthesis

- Methanethiol + 3 H2O + 3 NADP+ <=> 4 H+ + Methanesulfonate + 3 NADPH in the cytosol. Metanesulfonate reductase  NADPH2 (EC 1.8.2.2), no gene assigned.
- 2 H+ + Adenosine 3',5'-bisphosphate + Sulfate <=> H2O + 3'-Phosphoadenylyl sulfate in the cytosol. PAPSSH (EC 3.6.2.2), no gene assigned.
Subsystem: Sulfur metabolism

- 2 H+ + 5,10-Methylenetetrahydrofolate + NADPH => 5-Methyltetrahydrofolate + NADP+ in the cytosol. 5, 10 methylenetetrahydrofolate reductase NADPH (EC 1.5.1.20), encoded by k141_15_205.
Subsystem: Cofactor biosynthesis: Folate biosynthesis

- H+ + Nicotinate + 5-Phospho-alpha-D-ribose 1-diphosphate <=> Nicotinate D-ribonucleotide + Diphosphate in the cytosol. NAPRTase (rev) (EC 2.4.2.11), encoded by k141_21_238.
- L-Aspartate + NAD+ => 2 H+ + Iminoaspartate + NADH in the cytosol. L-aspartate oxidase (EC 1.4.1.21), no gene assigned.
Subsystem: Nicotinate and nicotinamide metabolism

- H+ + Ammonia <=> Ammonium in the cytosol. Ammomnium proton dissociation, spontaneous (no gene).
Subsystem: Other

- ATP + H2O => ADP + H+ + Phosphate in the cytosol. Nucleoside-triphosphatase (ATP) (EC 3.6.1.15, 3.6.1.3, 3.6.1.5, 3.6.1.8, 3.6.3.1, 3.6.3.10, 3.6.3.11, 3.6.3.12, 3.6.3.14, 3.6.3.15, 3.6.3.16, 3.6.3.17, 3.6.3.18, 3.6.3.19, 3.6.3.2, 3.6.3.20, 3.6.3.21, 3.6.3.22, 3.6.3.23, 3.6.3.24, 3.6.3.25, 3.6.3.26, 3.6.3.27, 3.6.3.28, 3.6.3.29, 3.6.3.3, 3.6.3.30, 3.6.3.31, 3.6.3.32, 3.6.3.33, 3.6.3.34, 3.6.3.35, 3.6.3.36, 3.6.3.37, 3.6.3.38, 3.6.3.39, 3.6.3.4, 3.6.3.40, 3.6.3.41, 3.6.3.42, 3.6.3.43, 3.6.3.44, 3.6.3.46, 3.6.3.47, 3.6.3.48, 3.6.3.49, 3.6.3.5, 3.6.3.50, 3.6.3.51, 3.6.3.52, 3.6.3.53, 3.6.3.54, 3.6.3.6, 3.6.3.7, 3.6.3.8, 3.6.3.9, 3.6.4.1, 3.6.4.10, 3.6.4.11, 3.6.4.12, 3.6.4.13, 3.6.4.2, 3.6.4.3, 3.6.4.4, 3.6.4.5, 3.6.4.6, 3.6.4.7, 3.6.4.8, 3.6.4.9), encoded by k141_17_23.
- ATP + H2O => ADP + H+ + Phosphate in the cytosol. ATP maintenance requirement (EC 3.6.1.15, 3.6.1.3, 3.6.1.5), no gene assigned.
Subsystem: Biomass and maintenance functions

- Nitrate + Reduced thioredoxin => H2O + Nitrite + Oxidized thioredoxin in the cytosol. NTRARz, encoded by k141_13_32.
Subsystem: Nitrite metabolism

- ATP [cytosol] + H2O [cytosol] + Ornithine [extracellular space] => ADP [cytosol] + H+ [cytosol] + Ornithine [cytosol] + Phosphate [cytosol]. Ornithine transport via ABC system (EC 3.6.3.21), encoded by k141_15_509.
Subsystem: ORN transport

- ATP [cytosol] + H2O [cytosol] + Phenylacetaldehyde [periplasm] => ADP [cytosol] + H+ [cytosol] + Phenylacetaldehyde [cytosol] + Phosphate [cytosol]. Phenylacetaldehyde transport via ABC system  periplasm, encoded by k141_17_66.
- ATP [cytosol] + H2O [cytosol] + Urea [periplasm] => ADP [cytosol] + H+ [cytosol] + Phosphate [cytosol] + Urea [cytosol]. Urea transport via ABC system (periplasm), encoded by k141_21_18 and k141_21_19 and k141_21_21.
Subsystem: Transport, ABC system

- ATP + Bicarbonate + Pyruvate => ADP + H+ + Oxaloacetate + Phosphate in the cytosol. Pyruvate carboxylase (EC 6.4.1.1), encoded by k141_21_212.
- Dihydrolipoamide + NAD+ => H+ + Lipoamide + NADH in the cytosol. Pyruvate dehydrogenase (dihydrolipoamide dehydrogenase) reversible (EC 1.8.1.4), encoded by k141_12_57 or k141_13_31.
Subsystem: TCA cycle

- H2O + Phenethylamine + Pyrroloquinoline-quinone => Ammonium + Phenylacetaldehyde + Reduced pyrroloquinoline-quinone in the periplasm. Phenethylamine pqq  oxidoreductase  deaminating, no gene assigned.
Subsystem: Aromatic Compounds Degradation, Phenylacetyl CoA Catabolom

- Bicarbonate + Phosphoenolpyruvate => Oxaloacetate + Phosphate in the cytosol. Phosphoenolpyruvate carboxylase, encoded by k141_20_23.
Subsystem: Pyruvate metabolism/TCA Reactions

- D-Fructose 6-phosphate + Phosphate => Acetyl phosphate + D-Erythrose 4-phosphate + H2O in the cytosol. Phosphoketolase (fructose-6-phosphate utilizing), encoded by k141_15_283.
Subsystem: Calvin cycle/Pentose phosphate pathway

- 47 GDP + Polyphosphate 50 => 47 GTP + Inorganic triphosphate in the cytosol. Polyphosphate utilization  GDP dependent, encoded by k141_20_135.
- 47 ATP + Inorganic triphosphate <=> 47 ADP + Polyphosphate 50 in the cytosol. Polyphosphate kinase  PolyP synthesis, encoded by k141_20_135.
Subsystem: Inorganic polyphosphates metabolism

- D-4'-Phosphopantothenate + ATP + L-Cysteine => N-((R)-4-Phosphopantothenoyl)-L-cysteine + AMP + H+ + Diphosphate in the cytosol. 4'-Phosphopantothenate:L-cysteine ligase (EC 6.3.2.5), encoded by k141_15_531.
Subsystem: CoA Biosynthesis

- Alpha-D-Ribose 5-phosphate + Uracil => H2O + Pseudouridine 5 phosphate in the cytosol. Pseudouridylate synthase, encoded by k141_14_114 or k141_1_8.
Subsystem: Translation

- H2O + Raffinose => D-Fructose + Melibiose in the cytosol. Raffinose hydrolyzing enzyme (EC 3.2.1.26), encoded by k141_14_141.
Subsystem: Raffinose Metabolism

- H2O + Raffinose => D-Fructose + Melibiose in the periplasm. Raffinose hydrolase (EC 3.2.1.26), encoded by k141_14_141.
Subsystem: Alternate Carbon source

- H+ + NADPH + Succinyl-CoA <=> CoA + NADP+ + Succinic semialdehyde in the cytosol. Succinyl-coA reductase (NADPH) (EC 1.2.1.76), encoded by k141_21_148.
Subsystem: Oxidoreduction of electron transfer metabolites

- L-Malate [cytosol] + Succinate [extracellular space] <=> L-Malate [extracellular space] + Succinate [cytosol]. SUCMALt, no gene assigned.
Subsystem: MAL transport

- 2-Oxoglutarate + L-Tryptophan <=> L-Glutamate + Indolepyruvate in the cytosol. Tryptophan transaminase (EC 2.6.1.27), encoded by k141_14_211 or k141_15_504 or k141_21_221 or k141_21_272.
Subsystem: Tryptophan metabolism

- UDP-N-acetyl-D-glucosamine <=> UDP-N-acetyl-D-galactosamine in the cytosol. UDP-N-acetylglucosamine 4-epimerase (EC 5.1.3.2, 5.1.3.7), encoded by k141_21_70.
Subsystem: Aminosugar metabolism

- Undecaprenyl-diphospho-N-acetylmuramoyl-L-alanyl-gamma-D-glutamyl-L-lysyl-D-alanyl-D-alanine + UDP-N-acetyl-D-glucosamine => H+ + Undecaprenyl-diphospho-N-acetylmuramoyl-(N-acetylglucosamine)-L-alanyl-gamma-D-glutamyl-L-lysyl-D-alanyl-D-alanine + UDP in the cytosol. UDP-N-acetylglucosamine-N-acetylmuramyl-(pentapeptide)pyrophosphoryl-undecaprenol N-acetylglucosamine transferase (EC 2.4.1.227), encoded by k141_14_79.
Subsystem: Peptidoglycan Metabolism

- H2O + 2 H+ + Urea => CO2 + 2 Ammonium in the cytosol. Urease (EC 3.5.1.5), no gene assigned.
Subsystem: UREA CYCLE

- Zinc [extracellular space] => Zinc [cytosol]. Cation Diffusion Facilitator (Cdf) Tcdb:2.A.4.2.3, encoded by k141_15_167.
Subsystem: Channel-type facilitator